One subsystem of AGORA2 Lactobacillus brevis DSM 20054, a genome-scale metabolic model of Lactobacillus brevis DSM 20054, version 2.01: 21 reactions and 25 genes.
Reactions are grouped by the subsystem they have in other AGORA2 strains.

- ATP + 2-deoxy-D-ribose => 2-deoxy-D-ribose 5-phosphate(2-) + ADP + H+ in the cytoplasm. Deoxyribokinase (EC 2.7.1.15), encoded by FC61_RS01010 or FC61_RS06775.
- 2-deoxy-D-ribose 5-phosphate(2-) <=> Acetaldehyde + Glyceraldehyde 3-phosphate in the cytoplasm. 2-Deoxy-D-ribose-5-phosphate acetaldehyde-lyase (EC 4.1.2.4), encoded by FC61_RS03540.
- 2-Dehydro-3-deoxy-D-gluconate 6-phosphate <=> Glyceraldehyde 3-phosphate + Pyruvate in the cytoplasm. 2-dehydro-3-deoxy-D-gluconate-6-phosphate (EC 4.1.2.14), encoded by FC61_RS09255.
- Glyceraldehyde 3-phosphate + Sedoheptulose 7-phosphate <=> D-Erythrose 4-phosphate + D-Fructose 6-phosphate in the cytoplasm. Transaldolase (EC 2.2.1.2), encoded by FC61_RS01745.
- D-Erythrose 4-phosphate + D-xylulose 5-phosphate(2-) <=> D-Fructose 6-phosphate + Glyceraldehyde 3-phosphate in the cytoplasm. Transketolase (EC 2.2.1.1), encoded by FC61_RS01015 or FC61_RS00630.
- alpha-D-Ribose 5-phosphate + D-xylulose 5-phosphate(2-) <=> Glyceraldehyde 3-phosphate + Sedoheptulose 7-phosphate in the cytoplasm. Transketolase (EC 2.2.1.1), encoded by FC61_RS00630 or FC61_RS01015.
- 2-Deoxy-D-ribose 1-phosphate <=> 2-deoxy-D-ribose 5-phosphate(2-) in the cytoplasm. 2-Deoxy-D-Ribose 1-Phosphate 1, 5-Phosphomutase Ec:5.4.2.7, encoded by FC61_RS03535 or FC61_RS07730.
- D-Glucose 6-phosphate + NADP+ <=> 6-phospho-D-glucono-1,5-lactone + H+ + NADPH in the cytoplasm. Glucose 6-Phosphate Dehydrogenase (EC 1.1.1.363, 1.1.1.49), encoded by FC61_RS08060.
- 6-phospho-D-glucono-1,5-lactone + H2O => 6-Phospho-D-gluconate + H+ in the cytoplasm. 6-Phosphogluconolactonase (EC 3.1.1.31), encoded by FC61_RS04975.
- 6-Phospho-D-gluconate + NADP+ => CO2 + NADPH + D-ribulose 5-phosphate(2-) in the cytoplasm. Phosphogluconate Dehydrogenase (EC 1.1.1.351, 1.1.1.44), encoded by FC61_RS08040 or FC61_RS08315 or FC61_RS08040 or FC61_RS08315.
- D-ribulose 5-phosphate(2-) <=> D-xylulose 5-phosphate(2-) in the cytoplasm. Ribulose 5-Phosphate 3-Epimerase (EC 5.1.3.1), encoded by FC61_RS02860.
- phosphate + D-xylulose 5-phosphate(2-) => Acetyl phosphate + Glyceraldehyde 3-phosphate + H2O in the cytoplasm. D-Xylulose 5-phosphate D-glyceraldehyde-3-phosphate-lyase (EC 4.1.2.22), encoded by FC61_RS11730.
- alpha-D-Ribose 5-phosphate <=> D-ribulose 5-phosphate(2-) in the cytoplasm. Ribose-5-Phosphate Isomerase (EC 5.3.1.6), encoded by FC61_RS09995 or FC61_RS07895.
- 6-Phospho-D-gluconate + NAD+ => CO2 + NADH + D-ribulose 5-phosphate(2-) in the cytoplasm. phosphogluconate dehydrogenase, NAD-dependent, encoded by FC61_RS08315 or FC61_RS08040.
- ATP + D-gluconate => 6-Phospho-D-gluconate + ADP + H+ in the cytoplasm. gluconokinase (EC 2.7.1.12), encoded by FC61_RS03490 or FC61_RS08310.
- alpha-D-Ribose 1-phosphate <=> alpha-D-Ribose 5-phosphate in the cytoplasm. Phosphopentomutase (EC 5.4.2.-, 5.4.2.2, 5.4.2.7), encoded by FC61_RS03535 or FC61_RS07730.
- ATP + alpha-D-Ribose 5-phosphate <=> AMP + H+ + 5-Phospho-alpha-D-ribose 1-diphosphate in the cytoplasm. Phosphoribosylpyrophosphate Synthetase (EC 2.7.6.1), encoded by FC61_RS11710 or FC61_RS00965.
- ATP + D-ribose => ADP + H+ + alpha-D-Ribose 5-phosphate in the cytoplasm. Ribokinase (EC 2.7.1.15), encoded by FC61_RS01010 or FC61_RS06775.
- ATP + D-ribulose => ADP + H+ + D-ribulose 5-phosphate(2-) in the cytoplasm. D-Ribulokinase (EC 2.7.1.47), encoded by FC61_RS04305.
- ATP + L-Ribulose => ADP + H+ + L-Ribulose 5-phosphate in the cytoplasm. L-ribulokinase (L-ribulose) (EC 2.7.1.16), encoded by FC61_RS04305.
- ATP + D-xylulose => ADP + H+ + D-xylulose 5-phosphate(2-) in the cytoplasm. Xylulokinase (EC 2.7.1.17), encoded by FC61_RS08515 or FC61_RS06950 or FC61_RS01890.

Subsystem: Pentose phosphate pathway